Terpenoid backbone biosynthesis in Listeria monocytogenes J0161
Subsystem of Listeria monocytogenes J0161 (ModelSEED/ProjectNotebooks), a genome-scale metabolic model of Listeria monocytogenes J0161. It holds 17 reactions and 16 genes.
The model file names no subsystems; reactions are grouped by the subsystem or pathway that their identifiers have in BiGG, VMH, KEGG or MetaCyc, so a group may be only a fragment of its pathway.

- NADPH + H+ + 1-Hydroxy-2-methyl-2-butenyl 4-diphosphate → H2O + NADP + DMAPP in the cytosol. dimethyallyl diphosphate:NADP+ oxidoreductase (EC 1.17.1.2), encoded by peg_1197.
- Isopentenyldiphosphate + DMAPP → Geranyldiphosphate + PPi in the cytosol. Dimethylallyl-diphosphate:isopentenyl-diphosphate (EC 2.5.1.1), encoded by peg_1103.
- Isopentenyldiphosphate + Geranyldiphosphate → PPi + Farnesyldiphosphate in the cytosol. Geranyl-diphosphate:isopentenyl-diphosphate geranyltrans-transferase (EC 2.5.1.10), encoded by peg_1103.
- Isopentenyldiphosphate + Farnesyldiphosphate → Geranylgeranyl diphosphate + PPi in the cytosol. trans,trans-Farnesyl-diphosphate:isopentenyl-diphosphate (EC 2.5.1.29), encoded by peg_141 or peg_405 or peg_406 or peg_139.
- Isopentenyldiphosphate ⇌ DMAPP in the cytosol. Isopentenyl-diphosphate delta3-delta2-isomerase (EC 5.3.3.2), encoded by peg_1124.
- NADPH + H+ + 1-Hydroxy-2-methyl-2-butenyl 4-diphosphate → H2O + Isopentenyldiphosphate + NADP in the cytosol. isopentenyl-diphosphate:NAD(P)+ oxidoreductase (EC 1.17.1.2), encoded by peg_1197.
- 7 Isopentenyldiphosphate + trans,trans,cis-Geranylgeranyl diphosphate → Bactoprenyl diphosphate + 7 PPi in the cytosol. di-trans,poly-cis-Decaprenyl-diphosphate:isopentenyl-diphosphate (EC 2.5.1.31), encoded by peg_1050.
- NADH + H+ + 1-Hydroxy-2-methyl-2-butenyl 4-diphosphate → H2O + Isopentenyldiphosphate + NAD in the cytosol. 1-hydroxy-2-methyl-2-(E)-butenyl 4-diphosphate reductase (ipdp) (EC 1.17.1.2), encoded by peg_1197.
- NADP + 2-C-methyl-D-erythritol4-phosphate ⇌ NADPH + H+ + 1-deoxy-D-xylulose5-phosphate in the cytosol. 1-Deoxy-D-xylulose-5-phosphate isomeroreductase (EC 1.1.1.267), encoded by peg_1052.
- NADH + H+ + 1-Hydroxy-2-methyl-2-butenyl 4-diphosphate → H2O + DMAPP + NAD in the cytosol. 1-hydroxy-2-methyl-2-(E)-butenyl 4-diphosphate reductase (dmpp) (EC 1.17.1.2), encoded by peg_1197.
- CTP + 2-C-methyl-D-erythritol4-phosphate ⇌ PPi + 4--cytidine5-diphospho-2-C-methyl-D-erythritol in the cytosol. CTP: 2-C-Methyl-D-erythritol 4-phosphate cytidylyltransferase (EC 2.7.7.60), encoded by peg_986.
- ATP + 4--cytidine5-diphospho-2-C-methyl-D-erythritol ⇌ ADP + 2-phospho-4--cytidine5-diphospho-2-C-methyl-D-erythritol in the cytosol. ATP: 4-(Cytidine 5'-diphospho)-2-C-methyl-D-erythritol (EC 2.7.1.148), encoded by peg_851.
- 2-phospho-4--cytidine5-diphospho-2-C-methyl-D-erythritol ⇌ 2-C-methyl-D-erythritol2-4-cyclodiphosphate + CMP in the cytosol. 2-Phospho-4-(cytidine 5'-diphospho)-2-C-methyl-D-erythritol (EC 4.6.1.12), encoded by peg_987.
- 2 NADPH + 2 H+ + HMG-CoA → Mevalonic acid + 2 NADP + CoA in the cytosol. (R)-Mevalonate:NADP+ oxidoreductase (CoA acylating) (EC 1.1.1.34), encoded by peg_3003.
- Mevalonic acid + ATP ⇌ 5-phosphomevalonate + ADP in the cytosol. ATP:(R)-mevalonate 5-phosphotransferase (EC 2.7.1.36), encoded by peg_2029.
- 5-phosphomevalonate + ATP ⇌ ADP + 5-diphosphomevalonate in the cytosol. ATP:(R)-5-phosphomevalonate phosphotransferase (EC 2.7.4.2), encoded by peg_2031.
- ATP + 5-diphosphomevalonate → CO2 + Phosphate + ADP + Isopentenyldiphosphate in the cytosol. ATP:(R)-5-diphosphomevalonate carboxy-lyase (dehydrating) (EC 4.1.1.33), encoded by peg_2030.